EMBL GEMs Actinomyces massiliensis 4401292: Purine and Pyrimidine Biosynthesis
Organism: Actinomyces massiliensis 4401292
21 reactions and 23 genes.
The model file names no subsystems; reactions are grouped by the subsystem or pathway that their identifiers have in BiGG, VMH, KEGG or MetaCyc, so a group may be only a fragment of its pathway.

1. Adenylosuccinate synthase, EC 6.3.4.4
   L-Aspartate + GTP + IMP => N6-(1,2-Dicarboxyethyl)-AMP + GDP + 2 H+ + Phosphate  (cytosol)
   Genes: WP_017194487.1

2. Adenylsuccinate lyase, EC 4.3.2.2
   N6-(1,2-Dicarboxyethyl)-AMP <=> AMP + Fumarate  (cytosol)
   Genes: WP_017194261.1

3. Adenylosuccinate lyase, EC 4.3.2.2
   (S)-2-[5-Amino-1-(5-phospho-D-ribosyl)imidazole-4-carboxamido]succinate <=> 5-Amino-1-(5-Phospho-D-ribosyl)imidazole-4-carboxamide + Fumarate  (cytosol)
   Genes: WP_017194261.1

4. Phosphoribosylaminoimidazolecarboxamide formyltransferase, EC 2.1.2.3
   10-Formyltetrahydrofolate + 5-Amino-1-(5-Phospho-D-ribosyl)imidazole-4-carboxamide <=> 5-Formamido-1-(5-phospho-D-ribosyl)imidazole-4-carboxamide + 5,6,7,8-Tetrahydrofolate  (cytosol)
   Genes: WP_017195830.1

5. IMP cyclohydrolase, EC 3.5.4.10
   H2O + IMP <=> 5-Formamido-1-(5-phospho-D-ribosyl)imidazole-4-carboxamide  (cytosol)
   Genes: WP_017195830.1

6. Aspartate carbamoyltransferase, EC 2.1.3.2
   L-Aspartate + Carbamoyl phosphate => N-Carbamoyl-L-aspartate + H+ + Phosphate  (cytosol)
   Genes: WP_008730698.1 or WP_008731271.1

7. Dihydroorotase, EC 3.5.2.3
   (S)-Dihydroorotate + H2O <=> N-Carbamoyl-L-aspartate + H+  (cytosol)
   Genes: WP_017195235.1

8. CTP synthase (glutamine), EC 6.3.4.2
   ATP + L-Glutamine + H2O + UTP => ADP + CTP + L-Glutamate + 2 H+ + Phosphate  (cytosol)
   Genes: WP_017195099.1

9. Dihydoorotic acid dehydrogenase (quinone8)
   (S)-Dihydroorotate + Ubiquinone-8 => Orotate + Ubiquinol-8  (cytosol)
   Genes: WP_008732570.1

10. Orotate phosphoribosyltransferase, EC 2.4.2.10
   Orotidine 5'-phosphate + Diphosphate <=> Orotate + 5-Phospho-alpha-D-ribose 1-diphosphate  (cytosol)
   Genes: WP_017194482.1

11. Glutamine phosphoribosyldiphosphate amidotransferase, EC 2.4.2.14
   L-Glutamine + H2O + 5-Phospho-alpha-D-ribose 1-diphosphate => L-Glutamate + Diphosphate + 5-Phospho-beta-D-ribosylamine  (cytosol)
   Genes: WP_017194525.1 or WP_017195067.1

12. Phosphoribosylglycinamide synthase, EC 6.3.4.13
   ATP + Glycine + 5-Phospho-beta-D-ribosylamine <=> ADP + N1-(5-Phospho-D-ribosyl)glycinamide + H+ + Phosphate  (cytosol)
   Genes: WP_017194496.1

13. GAR transformylase-T, EC 2.1.2.-
   ATP + Formate + N1-(5-Phospho-D-ribosyl)glycinamide => ADP + N2-Formyl-N1-(5-phospho-D-ribosyl)glycinamide + H+ + Phosphate  (cytosol)
   Genes: WP_017195297.1

14. Phosphoribosylformylglycinamidine synthase, EC 6.3.5.3
   ATP + N2-Formyl-N1-(5-phospho-D-ribosyl)glycinamide + L-Glutamine + H2O => ADP + 2-(Formamido)-N1-(5-phospho-D-ribosyl)acetamidine + L-Glutamate + H+ + Phosphate  (cytosol)
   Genes: WP_017194501.1 and WP_017194504.1

15. Phosphoribosylaminoimidazole synthase, EC 6.3.3.1
   ATP + 2-(Formamido)-N1-(5-phospho-D-ribosyl)acetamidine => ADP + 5-amino-1-(5-phospho-D-ribosyl)imidazole + 2 H+ + Phosphate  (cytosol)
   Genes: WP_017194526.1

16. Dihydroorotic acid (menaquinone-8)
   (S)-Dihydroorotate + Menaquinone 8 => Menaquinol 8 + Orotate  (cytosol)
   Genes: WP_008732570.1

17. IMP dehydrogenase, EC 1.1.1.205
   H2O + IMP + NAD+ => H+ + NADH + Xanthosine 5'-phosphate  (cytosol)
   Genes: WP_017194769.1 or (WP_017194058.1 and WP_017194769.1 and WP_034498394.1)

18. GMP synthase, EC 6.3.5.2
   ATP + Ammonium + Xanthosine 5'-phosphate => AMP + GMP + 2 H+ + Diphosphate  (cytosol)
   Genes: WP_017194449.1

19. GMP synthase, EC 6.3.5.2
   ATP + L-Glutamine + H2O + Xanthosine 5'-phosphate => AMP + L-Glutamate + GMP + 2 H+ + Diphosphate  (cytosol)
   Genes: WP_017194449.1 or WP_017194784.1

20. Orotidine-5'-phosphate decarboxylase, EC 4.1.1.23
   H+ + Orotidine 5'-phosphate => CO2 + UMP  (cytosol)
   Genes: WP_029574227.1

21. Phosphoribosylaminoimidazolesuccinocarboxamide synthase, EC 6.3.2.6
   5-amino-1-(5-phospho-D-ribosyl)imidazole-4-carboxylate + L-Aspartate + ATP => (S)-2-[5-Amino-1-(5-phospho-D-ribosyl)imidazole-4-carboxamido]succinate + ADP + H+ + Phosphate  (cytosol)
   Genes: WP_017194498.1